Glycolysis / Gluconeogenesis in Lactiplantibacillus plantarum WCFS1
Subsystem of (lab-lplawcfs1)-(Lactobacillus_plantarum_WCFS1).seqplus (SystemsBioinformatics/metadraft), a genome-scale metabolic model of Lactiplantibacillus plantarum WCFS1. It holds 18 reactions and 90 genes.
The model file names no subsystems; reactions are grouped by the subsystem or pathway that their identifiers have in BiGG, VMH, KEGG or MetaCyc, so a group may be only a fragment of its pathway.

- L Lactate + NAD+ <=> Pyruvate + H + Nicotinamide adenine dinucleotide reduced in the cytosol. L lactate dehydrogenase (EC 1.1.1.27), encoded by (lp_1101 or lp_0537)PROTEIN_ASSOCIATION: (LdhL2) or (LdhL1)SUBSYSTEM: S_PROTEIN_CLASS: 1.1.1.27.
- Pyruvate + NAD+ + CoA => Acetyl CoA + CO2 + Nicotinamide adenine dinucleotide reduced in the cytosol. pyruvate dehydrogenase (EC 1.2.1, 1.2.1.51, 1.2.4.1), encoded by ((lp_2153 and lp_2154) and lp_2152 and lp_2151)PROTEIN_ASSOCIATION: (PdhAB and PdhC and PdhD)SUBSYSTEM: S_PROTEIN_CLASS: 1.2.1.51.
- Pyruvate + H2O + ATP => Phosphate + Phosphoenolpyruvate + 2 H + AMP in the cytosol. phosphoenolpyruvate synthase (EC 2.7.9.2), encoded by lp_1912PROTEIN_ASSOCIATION: PpsSUBSYSTEM: S_GlycolysisGluconeogenesisPROTEIN_CLASS: 2.7.9.2.
- D Glycerate 2 phosphate <=> H2O + Phosphoenolpyruvate in the cytosol. enolase (EC 4.2.1.11), encoded by (lp_0792 or lp_1920)PROTEIN_ASSOCIATION: (EnoA1) or (EnoA2)SUBSYSTEM: S_PROTEIN_CLASS: 4.2.1.11.
- Phosphoenolpyruvate + H + ADP => Pyruvate + ATP in the cytosol. pyruvate kinase (EC 2.7.1.40), encoded by lp_1897PROTEIN_ASSOCIATION: PykSUBSYSTEM: S_PROTEIN_CLASS: 2.7.1.40.
- ATP + D Glucose => D Glucose 6 phosphate + ADP + H in the cytosol. hexokinase D glucoseATP (EC 2.7.1.1, 2.7.1.2), encoded by lp_1573PROTEIN_ASSOCIATION: GlkSUBSYSTEM: S_PROTEIN_CLASS: 2.7.1.2.
- D Glucose 6 phosphate <=> D Fructose 6 phosphate in the cytosol. glucose 6 phosphate isomerase (EC 5.3.1.9), encoded by lp_2502PROTEIN_ASSOCIATION: PgiSUBSYSTEM: S_PROTEIN_CLASS: 5.3.1.9.
- ATP + D Fructose 6 phosphate => ADP + H + D Fructose 1 6 bisphosphate in the cytosol. phosphofructokinase (EC 2.7.1.11), encoded by lp_1898PROTEIN_ASSOCIATION: PfkASUBSYSTEM: S_PROTEIN_CLASS: 2.7.1.11.
- D Fructose 1 6 bisphosphate <=> Glyceraldehyde 3 phosphate + Dihydroxyacetone phosphate in the cytosol. fructose bisphosphate aldolase (EC 4.1.2.13), encoded by lp_0330PROTEIN_ASSOCIATION: FbaSUBSYSTEM: S_PROTEIN_CLASS: 4.1.2.13.
- Dihydroxyacetone phosphate <=> Glyceraldehyde 3 phosphate in the cytosol. triose phosphate isomerase (EC 5.3.1.1), encoded by lp_0791PROTEIN_ASSOCIATION: TpiASUBSYSTEM: S_PROTEIN_CLASS: 5.3.1.1.
- D Fructose 6 phosphate <=> Dihydroxyacetone + Glyceraldehyde 3 phosphate in the cytosol. fructose 6 phosphate aldolase (EC 4.1.2), encoded by (lp_2600 or lp_3617)PROTEIN_ASSOCIATION: (Tal1) or (Tal3)SUBSYSTEM: S_PROTEIN_CLASS:.
- Phosphate + Glyceraldehyde 3 phosphate + NAD+ <=> 3 Phospho D glyceroyl phosphate + H + Nicotinamide adenine dinucleotide reduced in the cytosol. glyceraldehyde 3 phosphate dehydrogenase NAD (EC 1.2.1.12, 1.2.1.59), encoded by lp_0789PROTEIN_ASSOCIATION: GapBSUBSYSTEM: S_PROTEIN_CLASS: 1.2.1.12.
- 3 Phospho D glyceroyl phosphate + ADP <=> ATP + 3 Phospho D glycerate in the cytosol. phosphoglycerate kinase (EC 2.7.2.3), encoded by lp_0790PROTEIN_ASSOCIATION: PgkSUBSYSTEM: S_PROTEIN_CLASS: 2.7.2.3.
- 3 Phospho D glycerate <=> D Glycerate 2 phosphate in the cytosol. phosphoglycerate mutase (EC 5.4.2.1, 5.4.2.11, 5.4.2.12), encoded by (lp_0205 or lp_0900 or lp_0901 or lp_1785 or lp_2170 or lp_2785 or lp_2868 or lp_3170 or lp_0597)PROTEIN_ASSOCIATION: (Pgm1) or (Pgm3) or (Pgm4) or (Pgm5) or (Pgm6) or (Pgm7) or (Pgm8) or (Pgm9) or (Pgm2)SUBSYSTEM: S_PROTEIN_CLASS: 5.4.2.1.
- D Glyceraldehyde + H2O + NAD+ => R Glycerate + 2 H + Nicotinamide adenine dinucleotide reduced in the cytosol. aldehyde dehydrogenase D glyceraldehyde NAD, encoded by lp_0047PROTEIN_ASSOCIATION: AldHSUBSYSTEM: S_PROTEIN_CLASS: 1.2.1.3.
- glycogen + Phosphate => D Glucose 1 phosphate in the cytosol. glycogen phosphorylase, encoded by (lp_0025 and lp_0024)PROTEIN_ASSOCIATION: (Amy1 and GlgP)SUBSYSTEM: S_PROTEIN_CLASS: 2.4.1.1.
- H + ATP + D Glucose 1 phosphate => Diphosphate + ADPglucose in the cytosol. glucose 1 phosphate adenylyltransferase (EC 2.7.7.27), encoded by (lp_0021 and lp_0022)PROTEIN_ASSOCIATION: (GlgC and GlgD)SUBSYSTEM: S_PROTEIN_CLASS: 2.7.7.27.
- ADPglucose => glycogen + H + ADP in the cytosol. glycogen synthase ADPGlc (EC 2.4.1.21), encoded by (lp_0023 and lp_0020)PROTEIN_ASSOCIATION: (GlgA and GlgB)SUBSYSTEM: S_PROTEIN_CLASS: 2.4.1.21.

Genes: lp_2153, lp_2154, lp_2152, lp_2151, PROTEIN_ASSOCIATION:, PdhAB, PdhC, PdhD, SUBSYSTEM:, S_PROTEIN_CLASS:, 1.2.1.51, lp_0025, lp_0024, Amy1, GlgP, 2.4.1.1, lp_0023, lp_0020, GlgA, GlgB, 2.4.1.21, lp_0791PROTEIN_ASSOCIATION:, TpiASUBSYSTEM:, 5.3.1.1, lp_0792, lp_1920, EnoA1, EnoA2, 4.2.1.11, lp_1898PROTEIN_ASSOCIATION:, PfkASUBSYSTEM:, 2.7.1.11, lp_0021, lp_0022, GlgC, GlgD, 2.7.7.27, lp_0205, lp_0900, lp_0901, lp_1785, lp_2170, lp_2785, lp_2868, lp_3170, lp_0597, Pgm1, Pgm3, Pgm4, Pgm5, Pgm6, Pgm7, Pgm8, Pgm9, Pgm2, 5.4.2.1, lp_0790PROTEIN_ASSOCIATION:, PgkSUBSYSTEM:, 2.7.2.3, lp_2502PROTEIN_ASSOCIATION:, PgiSUBSYSTEM:, 5.3.1.9, lp_2600, lp_3617, Tal1, Tal3, lp_1101, lp_0537, LdhL2, LdhL1, 1.1.1.27, lp_1573PROTEIN_ASSOCIATION:, GlkSUBSYSTEM:, 2.7.1.2, lp_1912PROTEIN_ASSOCIATION:, PpsSUBSYSTEM:, S_GlycolysisGluconeogenesisPROTEIN_CLASS:, 2.7.9.2, lp_0789PROTEIN_ASSOCIATION:, GapBSUBSYSTEM:, 1.2.1.12, lp_1897PROTEIN_ASSOCIATION:, PykSUBSYSTEM:, 2.7.1.40, lp_0330PROTEIN_ASSOCIATION:, FbaSUBSYSTEM:, 4.1.2.13, lp_0047PROTEIN_ASSOCIATION:, AldHSUBSYSTEM:, 1.2.1.3